One subsystem of Path2Models BMID000000142035, a genome-scale metabolic model of Cellulosilyticum lentocellum (strain ATCC 49066 / DSM 5427 / NCIMB 11756 / RHM5): 20 reactions and 51 genes.
The model assigns no subsystems; reactions are grouped by the KEGG pathway of their KEGG reaction, so a group may be only a fragment of its pathway. Arrows are two-way because the pipeline did not curate directions.

1. (S)-malate hydro-lyase (fumarate-forming), EC 4.2.1.2
   H2O + fumarate(2-) <-> (S)-malate  (intracellular)
   Genes: Clole_0768 or Clole_0769 or MetaCyc_GIWK_838_MONOMER or MetaCyc_GIWK_839_MONOMER

2. (S)-malate:NAD+ oxidoreductase, EC 1.1.1.299, 1.1.1.37, 1.1.1.38
   H(+) + NADH(2-) + oxaloacetate <-> NAD(+) + (S)-malate  (intracellular)
   Genes: MetaCyc_GIWK_1794_MONOMER

3. 5-methyltetrahydrofolate:NAD+ oxidoreductase, EC 1.5.1.20
   H(+) + NADH(2-) + (6R)-5,10-methylenetetrahydrofolate <-> 5-methyltetrahydrofolate(2-) + NAD(+)  (intracellular)
   Genes: Clole_3634 or MetaCyc_GIWK_3778_MONOMER

4. isocitrate hydro-lyase (cis-aconitate-forming), EC 4.2.1.3
   H2O + cis-aconitate(3-) <-> isocitrate(3-)  (intracellular)
   Genes: Clole_3688

5. Isocitrate:NADP+ oxidoreductase (decarboxylating), EC 1.1.1.42
   CO(2) + 2-oxoglutarate + NADPH <-> NADP(+) + isocitrate(3-)  (intracellular)
   Genes: Clole_1326

6. 5,10-methylenetetrahydrofolate:NADP+ oxidoreductase, EC 1.5.1.5
   (6R)-5,10-methylenetetrahydrofolate + NADP(+) <-> (6R)-5,10-methenyltetrahydrofolate + NADPH  (intracellular)
   Genes: Clole_2158 or MetaCyc_GIWK_2264_MONOMER

7. 5,10-Methenyltetrahydrofolate 5-hydrolase (decyclizing), EC 3.5.4.9, 6.3.4.3
   H2O + (6R)-5,10-methenyltetrahydrofolate <-> H(+) + 10-formyltetrahydrofolate(2-)  (intracellular)
   Genes: Clole_2158 or MetaCyc_GIWK_2264_MONOMER

8. Formate:tetrahydrofolate ligase (ADP-forming), EC 3.5.4.9, 6.3.4.3
   ATP + formate + (6S)-5,6,7,8-tetrahydrofolate <-> 10-formyltetrahydrofolate(2-) + ADP + phosphate  (intracellular)
   Genes: Clole_2157 or Clole_1470 or Clole_3207 or MetaCyc_GIWK_2263_MONOMER

9. 3-hydroxypropionate:NADP+ oxidoreductase, EC 1.1.1.-, 1.1.1.298
   H(+) + 3-oxopropanoate + NADPH <-> NADP(+) + 3-hydroxypropanoate  (intracellular)
   Genes: MetaCyc_GIWK_4325_MONOMER

10. citrate hydro-lyase (cis-aconitate-forming), EC 4.2.1.3, 4.2.1.4
   H2O + cis-aconitate(3-) <-> citrate  (intracellular)
   Genes: Clole_3688

11. acetyl-CoA:oxaloacetate C-acetyltransferase [(pro-S)-carboxymethyl-forming, ADP-phosphorylating], EC 2.3.3.8, 4.1.3.6
   CoA + citrate + ATP <-> acetyl-CoA(4-) + oxaloacetate + ADP + phosphate  (intracellular)
   Genes: Clole_1766

12. pyruvate:ferredoxin 2-oxidoreductase (CoA-acetylating), EC 1.2.7.-, 1.2.7.1
   H(+) + CO(2) + reduced ferredoxin + acetyl-CoA(4-) <-> CoA + oxidized ferredoxin + pyruvate  (intracellular)
   Genes: Clole_4159 or Clole_4160 or Clole_4161 or Clole_4162 or Clole_0907 or Clole_1081 or Clole_2255 or Clole_1006 or Clole_2027 or MetaCyc_GIWK_4305_MONOMER or MetaCyc_GIWK_4303_MONOMER or MetaCyc_GIWK_4304_MONOMER or MetaCyc_GIWK_4306_MONOMER

13. ATP:pyruvate,phosphate phosphotransferase, EC 2.7.9.1
   pyruvate + ATP + phosphate <-> H(+) + diphosphate(3-) + AMP + phosphoenolpyruvate  (intracellular)
   Genes: Clole_2358 or MetaCyc_GIWK_2466_MONOMER

14. ATP:pyruvate,water phosphotransferase, EC 2.7.9.2
   H2O + pyruvate + ATP <-> 2 H(+) + AMP + phosphoenolpyruvate + phosphate  (intracellular)
   Genes: Clole_3996 or Clole_1021 or Clole_2251 or Clole_2583 or MetaCyc_GIWK_4140_MONOMER

15. phosphate:oxaloacetate carboxy-lyase (adding phosphate;phosphoenolpyruvate-forming), EC 4.1.1.31
   H(+) + oxaloacetate + phosphate <-> CO(2) + H2O + phosphoenolpyruvate  (intracellular)
   Genes: Clole_0617

16. Pyruvate:carbon-dioxide ligase (ADP-forming), EC 6.4.1.1
   pyruvate + ATP + bicarbonate <-> H(+) + oxaloacetate + ADP + phosphate  (intracellular)
   Genes: Clole_2003 or Clole_2266 or Clole_2267 or MetaCyc_GIWK_2373_MONOMER or MetaCyc_GIWK_3172_MONOMER

17. acetyl-CoA:phosphate acetyltransferase, EC 2.3.1.8
   CoA + acetyl phosphate(2-) <-> acetyl-CoA(4-) + phosphate  (intracellular)
   Genes: Clole_2316 or MetaCyc_GIWK_2423_MONOMER

18. Acetyl-CoA:carbon-dioxide ligase (ADP-forming), EC 6.4.1.2
   H(+) + malonyl-CoA(5-) + ADP + phosphate <-> acetyl-CoA(4-) + ATP + bicarbonate  (intracellular)
   Genes: Clole_3045 or Clole_3046 or Clole_3047 or Clole_3049

19. (3S)-3-carboxy-3-hydroxypropanoyl-CoA glyoxylate-lyase (acetyl-CoA-forming), EC 4.1.3.24
   acetyl-CoA(4-) + glyoxylate <-> (S)-malyl-CoA  (intracellular)

20. ATP:acetate phosphotransferase, EC 2.7.2.1, 2.7.2.15
   acetyl phosphate(2-) + ADP <-> acetate + ATP  (intracellular)
   Genes: Clole_2315 or MetaCyc_GIWK_2422_MONOMER

Subsystem: Carbon fixation pathways in prokaryotes